# Vancomycin resistance - Vibrio cholerae O49 1154-74
KEGG pathway vcx01502
Organism: Vibrio cholerae O49 1154-74 (Prokaryotes > Bacteria > other Gammaproteobacteria > Vibrio)
The steps and any description are KEGG's general ones. This genome's genes are matched to them by orthology.
Class: Human Diseases > Drug resistance: antimicrobial

[Genes]
- VAA049_2363: D-alanine--D-alanine ligase family protein [K01921; EC 6.3.2.4]
- alr (VAA049_3313): alanine racemase [K01775; EC 5.1.1.1]
- murF (VAA049_488): UDP-N-acetylmuramoyl-tripeptide--D-alanyl-D-alanine ligase family protein [K01929; EC 6.3.2.10]
- mraY (VAA049_489): phospho-N-acetylmuramoyl-pentapeptide-transferase [K01000; EC 2.7.8.13]
- murG (VAA049_492): undecaprenyldiphospho-muramoylpentapeptide beta-N-acetylglucosaminyltransferase [K02563; EC 2.4.1.227]
